A KEGG organism pathway
Organism: Aspergillus nidulans (Eukaryotes > Fungi > Ascomycetes > Eurotiomycetes)
The steps and any description are KEGG's general ones. This genome's genes are matched to them by orthology.

## Reaction sequence 1
Step 1: Acetyl-[acyl-carrier protein] + Malonyl-[acyl-carrier protein] => Acetoacetyl-[acp]. Acetyl-[acyl-carrier protein] + Malonyl-[acyl-carrier protein] <=> Acetoacetyl-[acp] + CO2 + Acyl-carrier protein (R04355, EC 2.3.1.179, 2.3.1.86). Catalysed by fatty acid synthase subunit alpha, fungi type: ANIA_03380, ANIA_07815, ANIA_07880, ANIA_09407; 3-oxoacyl-[acyl-carrier-protein] synthase II: ANIA_07489.
Step 2: Acetoacetyl-[acp] => (3R)-3-Hydroxybutanoyl-[acyl-carrier protein]. (3R)-3-Hydroxybutanoyl-[acyl-carrier protein] + NADP+ <=> Acetoacetyl-[acp] + NADPH + H+ (R04533, EC 1.1.1.100, 2.3.1.86). Catalysed by 3-oxoacyl-[acyl-carrier protein] reductase: ANIA_04934, ANIA_06450, ANIA_10122, ANIA_10690; fatty acid synthase subunit alpha, fungi type: ANIA_03380, ANIA_07815, ANIA_07880, ANIA_09407.
Step 3: (3R)-3-Hydroxybutanoyl-[acyl-carrier protein] => But-2-enoyl-[acyl-carrier protein]. (3R)-3-Hydroxybutanoyl-[acyl-carrier protein] <=> But-2-enoyl-[acyl-carrier protein] + H2O (R04428, EC 2.3.1.86). Catalysed by fatty acid synthase subunit beta, fungi type: ANIA_03381, ANIA_07814, ANIA_07873, ANIA_09408.
Step 4: But-2-enoyl-[acyl-carrier protein] => Butyryl-[acp]. Butyryl-[acp] + NADP+ <=> But-2-enoyl-[acyl-carrier protein] + NADPH + H+ (R04430, EC 2.3.1.86, 1.3.1.-). Catalysed by fatty acid synthase subunit beta, fungi type: ANIA_03381, ANIA_07814, ANIA_07873, ANIA_09408; mitochondrial enoyl-[acyl-carrier protein] reductase / trans-2-enoyl-CoA reductase: ANIA_09401.
Step 5: Butyryl-[acp] + Malonyl-[acyl-carrier protein] => 3-Oxohexanoyl-[acp]. Butyryl-[acp] + Malonyl-[acyl-carrier protein] <=> 3-Oxohexanoyl-[acp] + CO2 + Acyl-carrier protein (R04952, EC 2.3.1.179, 2.3.1.86). Catalysed by fatty acid synthase subunit alpha, fungi type: ANIA_03380, ANIA_07815, ANIA_07880, ANIA_09407; 3-oxoacyl-[acyl-carrier-protein] synthase II: ANIA_07489.
Step 6: 3-Oxohexanoyl-[acp] => (3R)-3-Hydroxyhexanoyl-[acyl-carrier protein]. (3R)-3-Hydroxyhexanoyl-[acyl-carrier protein] + NADP+ <=> 3-Oxohexanoyl-[acp] + NADPH + H+ (R04953, EC 1.1.1.100, 2.3.1.86). Catalysed by 3-oxoacyl-[acyl-carrier protein] reductase: ANIA_04934, ANIA_06450, ANIA_10122, ANIA_10690; fatty acid synthase subunit alpha, fungi type: ANIA_03380, ANIA_07815, ANIA_07880, ANIA_09407.
Step 7: (3R)-3-Hydroxyhexanoyl-[acyl-carrier protein] => trans-Hex-2-enoyl-[acp]. (3R)-3-Hydroxyhexanoyl-[acyl-carrier protein] <=> trans-Hex-2-enoyl-[acp] + H2O (R04954, EC 2.3.1.86). Catalysed by fatty acid synthase subunit beta, fungi type: ANIA_03381, ANIA_07814, ANIA_07873, ANIA_09408.
Step 8: trans-Hex-2-enoyl-[acp] => Hexanoyl-[acp]. Hexanoyl-[acp] + NADP+ <=> trans-Hex-2-enoyl-[acp] + NADPH + H+ (R04956, EC 2.3.1.86, 1.3.1.-). Catalysed by fatty acid synthase subunit beta, fungi type: ANIA_03381, ANIA_07814, ANIA_07873, ANIA_09408; mitochondrial enoyl-[acyl-carrier protein] reductase / trans-2-enoyl-CoA reductase: ANIA_09401.
Step 9: Hexanoyl-[acp] + Malonyl-[acyl-carrier protein] => 3-Oxooctanoyl-[acp]. Hexanoyl-[acp] + Malonyl-[acyl-carrier protein] <=> 3-Oxooctanoyl-[acp] + CO2 + Acyl-carrier protein (R04957, EC 2.3.1.179, 2.3.1.86). Catalysed by fatty acid synthase subunit alpha, fungi type: ANIA_03380, ANIA_07815, ANIA_07880, ANIA_09407; 3-oxoacyl-[acyl-carrier-protein] synthase II: ANIA_07489.
Step 10: 3-Oxooctanoyl-[acp] => (3R)-3-Hydroxyoctanoyl-[acyl-carrier protein]. (3R)-3-Hydroxyoctanoyl-[acyl-carrier protein] + NADP+ <=> 3-Oxooctanoyl-[acp] + NADPH + H+ (R04536, EC 1.1.1.100, 2.3.1.86). Catalysed by 3-oxoacyl-[acyl-carrier protein] reductase: ANIA_04934, ANIA_06450, ANIA_10122, ANIA_10690; fatty acid synthase subunit alpha, fungi type: ANIA_03380, ANIA_07815, ANIA_07880, ANIA_09407.
Step 11: (3R)-3-Hydroxyoctanoyl-[acyl-carrier protein] => trans-Oct-2-enoyl-[acp]. (3R)-3-Hydroxyoctanoyl-[acyl-carrier protein] <=> trans-Oct-2-enoyl-[acp] + H2O (R04537, EC 2.3.1.86). Catalysed by fatty acid synthase subunit beta, fungi type: ANIA_03381, ANIA_07814, ANIA_07873, ANIA_09408.
Step 12: trans-Oct-2-enoyl-[acp] => Octanoyl-[acp]. Octanoyl-[acp] + NADP+ <=> trans-Oct-2-enoyl-[acp] + NADPH + H+ (R04959, EC 2.3.1.86, 1.3.1.-). Catalysed by fatty acid synthase subunit beta, fungi type: ANIA_03381, ANIA_07814, ANIA_07873, ANIA_09408; mitochondrial enoyl-[acyl-carrier protein] reductase / trans-2-enoyl-CoA reductase: ANIA_09401.
Step 13: Octanoyl-[acp] + Malonyl-[acyl-carrier protein] => 3-Oxodecanoyl-[acp]. Octanoyl-[acp] + Malonyl-[acyl-carrier protein] <=> 3-Oxodecanoyl-[acp] + CO2 + Acyl-carrier protein (R04960, EC 2.3.1.179, 2.3.1.86). Catalysed by fatty acid synthase subunit alpha, fungi type: ANIA_03380, ANIA_07815, ANIA_07880, ANIA_09407; 3-oxoacyl-[acyl-carrier-protein] synthase II: ANIA_07489.
Step 14: 3-Oxodecanoyl-[acp] => (3R)-3-Hydroxydecanoyl-[acyl-carrier protein]. (3R)-3-Hydroxydecanoyl-[acyl-carrier protein] + NADP+ <=> 3-Oxodecanoyl-[acp] + NADPH (R04534, EC 1.1.1.100, 2.3.1.86). Catalysed by 3-oxoacyl-[acyl-carrier protein] reductase: ANIA_04934, ANIA_06450, ANIA_10122, ANIA_10690; fatty acid synthase subunit alpha, fungi type: ANIA_03380, ANIA_07815, ANIA_07880, ANIA_09407.
Step 15: (3R)-3-Hydroxydecanoyl-[acyl-carrier protein] => trans-Dec-2-enoyl-[acp]. (3R)-3-Hydroxydecanoyl-[acyl-carrier protein] <=> trans-Dec-2-enoyl-[acp] + H2O (R04535, EC 2.3.1.86). Catalysed by fatty acid synthase subunit beta, fungi type: ANIA_03381, ANIA_07814, ANIA_07873, ANIA_09408.
Step 16: trans-Dec-2-enoyl-[acp] => Decanoyl-[acp]. Decanoyl-[acp] + NADP+ <=> trans-Dec-2-enoyl-[acp] + NADPH + H+ (R04962, EC 2.3.1.86, 1.3.1.-). Catalysed by fatty acid synthase subunit beta, fungi type: ANIA_03381, ANIA_07814, ANIA_07873, ANIA_09408; mitochondrial enoyl-[acyl-carrier protein] reductase / trans-2-enoyl-CoA reductase: ANIA_09401.
Step 17: Decanoyl-[acp] + Malonyl-[acyl-carrier protein] => 3-Oxododecanoyl-[acp]. Decanoyl-[acp] + Malonyl-[acyl-carrier protein] <=> 3-Oxododecanoyl-[acp] + CO2 + Acyl-carrier protein (R04963, EC 2.3.1.179, 2.3.1.86). Catalysed by fatty acid synthase subunit alpha, fungi type: ANIA_03380, ANIA_07815, ANIA_07880, ANIA_09407; 3-oxoacyl-[acyl-carrier-protein] synthase II: ANIA_07489.
Step 18: 3-Oxododecanoyl-[acp] => (3R)-3-Hydroxydodecanoyl-[acyl-carrier protein]. (3R)-3-Hydroxydodecanoyl-[acyl-carrier protein] + NADP+ <=> 3-Oxododecanoyl-[acp] + NADPH + H+ (R04964, EC 1.1.1.100, 2.3.1.86). Catalysed by 3-oxoacyl-[acyl-carrier protein] reductase: ANIA_04934, ANIA_06450, ANIA_10122, ANIA_10690; fatty acid synthase subunit alpha, fungi type: ANIA_03380, ANIA_07815, ANIA_07880, ANIA_09407.
Step 19: (3R)-3-Hydroxydodecanoyl-[acyl-carrier protein] => trans-Dodec-2-enoyl-[acp]. (3R)-3-Hydroxydodecanoyl-[acyl-carrier protein] <=> trans-Dodec-2-enoyl-[acp] + H2O (R04965, EC 2.3.1.86). Catalysed by fatty acid synthase subunit beta, fungi type: ANIA_03381, ANIA_07814, ANIA_07873, ANIA_09408.
Step 20: trans-Dodec-2-enoyl-[acp] => Dodecanoyl-[acyl-carrier protein]. Dodecanoyl-[acyl-carrier protein] + NADP+ <=> trans-Dodec-2-enoyl-[acp] + NADPH + H+ (R04725, EC 2.3.1.86, 1.3.1.-). Catalysed by fatty acid synthase subunit beta, fungi type: ANIA_03381, ANIA_07814, ANIA_07873, ANIA_09408; mitochondrial enoyl-[acyl-carrier protein] reductase / trans-2-enoyl-CoA reductase: ANIA_09401.
Step 21: Dodecanoyl-[acyl-carrier protein] + Malonyl-[acyl-carrier protein] => 3-Oxotetradecanoyl-[acp]. Dodecanoyl-[acyl-carrier protein] + Malonyl-[acyl-carrier protein] <=> 3-Oxotetradecanoyl-[acp] + CO2 + Acyl-carrier protein (R04726, EC 2.3.1.179, 2.3.1.86). Catalysed by fatty acid synthase subunit alpha, fungi type: ANIA_03380, ANIA_07815, ANIA_07880, ANIA_09407; 3-oxoacyl-[acyl-carrier-protein] synthase II: ANIA_07489.
Step 22: 3-Oxotetradecanoyl-[acp] => (3R)-3-Hydroxytetradecanoyl-[acyl-carrier protein]. (3R)-3-Hydroxytetradecanoyl-[acyl-carrier protein] + NADP+ <=> 3-Oxotetradecanoyl-[acp] + NADPH + H+ (R04566, EC 1.1.1.100, 2.3.1.86). Catalysed by 3-oxoacyl-[acyl-carrier protein] reductase: ANIA_04934, ANIA_06450, ANIA_10122, ANIA_10690; fatty acid synthase subunit alpha, fungi type: ANIA_03380, ANIA_07815, ANIA_07880, ANIA_09407.
Step 23: (3R)-3-Hydroxytetradecanoyl-[acyl-carrier protein] => trans-Tetradec-2-enoyl-[acp]. (3R)-3-Hydroxytetradecanoyl-[acyl-carrier protein] <=> trans-Tetradec-2-enoyl-[acp] + H2O (R04568, EC 2.3.1.86). Catalysed by fatty acid synthase subunit beta, fungi type: ANIA_03381, ANIA_07814, ANIA_07873, ANIA_09408.
Step 24: trans-Tetradec-2-enoyl-[acp] => Tetradecanoyl-[acp]. Tetradecanoyl-[acp] + NADP+ <=> trans-Tetradec-2-enoyl-[acp] + NADPH + H+ (R04967, EC 2.3.1.86, 1.3.1.-). Catalysed by fatty acid synthase subunit beta, fungi type: ANIA_03381, ANIA_07814, ANIA_07873, ANIA_09408; mitochondrial enoyl-[acyl-carrier protein] reductase / trans-2-enoyl-CoA reductase: ANIA_09401.
Step 25: Tetradecanoyl-[acp] + Malonyl-[acyl-carrier protein] => 3-Oxohexadecanoyl-[acp]. Tetradecanoyl-[acp] + Malonyl-[acyl-carrier protein] <=> 3-Oxohexadecanoyl-[acp] + CO2 + Acyl-carrier protein (R04968, EC 2.3.1.179, 2.3.1.86). Catalysed by fatty acid synthase subunit alpha, fungi type: ANIA_03380, ANIA_07815, ANIA_07880, ANIA_09407; 3-oxoacyl-[acyl-carrier-protein] synthase II: ANIA_07489.
Step 26: 3-Oxohexadecanoyl-[acp] => (3R)-3-Hydroxypalmitoyl-[acyl-carrier protein]. (3R)-3-Hydroxypalmitoyl-[acyl-carrier protein] + NADP+ <=> 3-Oxohexadecanoyl-[acp] + NADPH + H+ (R04543, EC 1.1.1.100, 2.3.1.86). Catalysed by 3-oxoacyl-[acyl-carrier protein] reductase: ANIA_04934, ANIA_06450, ANIA_10122, ANIA_10690; fatty acid synthase subunit alpha, fungi type: ANIA_03380, ANIA_07815, ANIA_07880, ANIA_09407.
Step 27: (3R)-3-Hydroxypalmitoyl-[acyl-carrier protein] => trans-Hexadec-2-enoyl-[acp]. (3R)-3-Hydroxypalmitoyl-[acyl-carrier protein] <=> trans-Hexadec-2-enoyl-[acp] + H2O (R04544, EC 2.3.1.86). Catalysed by fatty acid synthase subunit beta, fungi type: ANIA_03381, ANIA_07814, ANIA_07873, ANIA_09408.
Step 28: trans-Hexadec-2-enoyl-[acp] => Hexadecanoyl-[acp]. Hexadecanoyl-[acp] + NADP+ <=> trans-Hexadec-2-enoyl-[acp] + NADPH + H+ (R04970, EC 2.3.1.86, 1.3.1.-). Catalysed by fatty acid synthase subunit beta, fungi type: ANIA_03381, ANIA_07814, ANIA_07873, ANIA_09408; mitochondrial enoyl-[acyl-carrier protein] reductase / trans-2-enoyl-CoA reductase: ANIA_09401.

## Reaction sequence 2
Step 1: Palmitoyl-CoA => trans-Hexadec-2-enoyl-CoA. Palmitoyl-CoA + FAD <=> trans-Hexadec-2-enoyl-CoA + FADH2 (R01279, EC 1.3.3.6, 1.3.8.7). Catalysed by acyl-CoA oxidase: ANIA_06752; acyl-CoA dehydrogenase: ANIA_06761, ANIA_10834.
Step 2: trans-Hexadec-2-enoyl-CoA <=> (S)-3-Hydroxyhexadecanoyl-CoA. (S)-3-Hydroxyhexadecanoyl-CoA <=> trans-Hexadec-2-enoyl-CoA + H2O (R04738, EC 4.2.1.17). Catalysed by enoyl-CoA hydratase: ANIA_05916, ANIA_09128.
Step 3: (S)-3-Hydroxyhexadecanoyl-CoA <=> 3-Oxopalmitoyl-CoA. (S)-3-Hydroxyhexadecanoyl-CoA + NAD+ <=> 3-Oxopalmitoyl-CoA + NADH + H+ (R04737, EC 1.1.1.35). Catalysed by 3-hydroxyacyl-CoA dehydrogenase: ANIA_07238.
Step 4: 3-Oxopalmitoyl-CoA <=> Tetradecanoyl-CoA + Acetyl-CoA. Tetradecanoyl-CoA + Acetyl-CoA <=> CoA + 3-Oxopalmitoyl-CoA (R03991, EC 2.3.1.16). Catalysed by acetyl-CoA acyltransferase 1: ANIA_04009, ANIA_05646, ANIA_05698.
Step 5: Tetradecanoyl-CoA => trans-Tetradec-2-enoyl-CoA. Tetradecanoyl-CoA + FAD <=> trans-Tetradec-2-enoyl-CoA + FADH2 (R03990, EC 1.3.3.6, 1.3.8.7). Catalysed by acyl-CoA oxidase: ANIA_06752; acyl-CoA dehydrogenase: ANIA_06761, ANIA_10834.
Step 6: trans-Tetradec-2-enoyl-CoA <=> (S)-3-Hydroxytetradecanoyl-CoA. (S)-3-Hydroxytetradecanoyl-CoA <=> trans-Tetradec-2-enoyl-CoA + H2O (R04740, EC 4.2.1.17). Catalysed by enoyl-CoA hydratase: ANIA_05916, ANIA_09128.
Step 7: (S)-3-Hydroxytetradecanoyl-CoA <=> 3-Oxotetradecanoyl-CoA. (S)-3-Hydroxytetradecanoyl-CoA + NAD+ <=> 3-Oxotetradecanoyl-CoA + NADH (R04739, EC 1.1.1.35). Catalysed by 3-hydroxyacyl-CoA dehydrogenase: ANIA_07238.
Step 8: 3-Oxotetradecanoyl-CoA <=> Lauroyl-CoA + Acetyl-CoA. Lauroyl-CoA + Acetyl-CoA <=> CoA + 3-Oxotetradecanoyl-CoA (R03858, EC 2.3.1.16). Catalysed by acetyl-CoA acyltransferase 1: ANIA_04009, ANIA_05646, ANIA_05698.
Step 9: Lauroyl-CoA => 2-trans-Dodecenoyl-CoA. Lauroyl-CoA + FAD <=> 2-trans-Dodecenoyl-CoA + FADH2 (R03857, EC 1.3.3.6, 1.3.8.7). Catalysed by acyl-CoA oxidase: ANIA_06752; acyl-CoA dehydrogenase: ANIA_06761, ANIA_10834.
Step 10: 2-trans-Dodecenoyl-CoA <=> (S)-3-Hydroxydodecanoyl-CoA. (S)-3-Hydroxydodecanoyl-CoA <=> 2-trans-Dodecenoyl-CoA + H2O (R04170, EC 4.2.1.17). Catalysed by enoyl-CoA hydratase: ANIA_05916, ANIA_09128.
Step 11: (S)-3-Hydroxydodecanoyl-CoA <=> 3-Oxododecanoyl-CoA. (S)-3-Hydroxydodecanoyl-CoA + NAD+ <=> 3-Oxododecanoyl-CoA + NADH + H+ (R04741, EC 1.1.1.35). Catalysed by 3-hydroxyacyl-CoA dehydrogenase: ANIA_07238.
Step 12: 3-Oxododecanoyl-CoA <=> Decanoyl-CoA + Acetyl-CoA. Decanoyl-CoA + Acetyl-CoA <=> CoA + 3-Oxododecanoyl-CoA (R04742, EC 2.3.1.16). Catalysed by acetyl-CoA acyltransferase 1: ANIA_04009, ANIA_05646, ANIA_05698.
Step 13: Decanoyl-CoA => trans-Dec-2-enoyl-CoA. Decanoyl-CoA + FAD <=> trans-Dec-2-enoyl-CoA + FADH2 (R04754, EC 1.3.3.6, 1.3.8.7). Catalysed by acyl-CoA oxidase: ANIA_06752; acyl-CoA dehydrogenase: ANIA_06761, ANIA_10834.
Step 14: trans-Dec-2-enoyl-CoA <=> (S)-Hydroxydecanoyl-CoA. (S)-Hydroxydecanoyl-CoA <=> trans-Dec-2-enoyl-CoA + H2O (R04744, EC 4.2.1.17). Catalysed by enoyl-CoA hydratase: ANIA_05916, ANIA_09128.
Step 15: (S)-Hydroxydecanoyl-CoA <=> 3-Oxodecanoyl-CoA. (S)-Hydroxydecanoyl-CoA + NAD+ <=> 3-Oxodecanoyl-CoA + NADH + H+ (R04743, EC 1.1.1.35). Catalysed by 3-hydroxyacyl-CoA dehydrogenase: ANIA_07238.
Step 16: 3-Oxodecanoyl-CoA <=> Octanoyl-CoA + Acetyl-CoA. Octanoyl-CoA + Acetyl-CoA <=> CoA + 3-Oxodecanoyl-CoA (R03778, EC 2.3.1.16). Catalysed by acetyl-CoA acyltransferase 1: ANIA_04009, ANIA_05646, ANIA_05698.
Step 17: Octanoyl-CoA => trans-Oct-2-enoyl-CoA. Octanoyl-CoA + FAD <=> trans-Oct-2-enoyl-CoA + FADH2 (R03777, EC 1.3.3.6, 1.3.8.7). Catalysed by acyl-CoA oxidase: ANIA_06752; acyl-CoA dehydrogenase: ANIA_06761, ANIA_10834.
Step 18: trans-Oct-2-enoyl-CoA <=> (S)-3-Hydroxyoctanoyl-CoA. (S)-3-Hydroxyoctanoyl-CoA <=> trans-Oct-2-enoyl-CoA + H2O (R04746, EC 4.2.1.17). Catalysed by enoyl-CoA hydratase: ANIA_05916, ANIA_09128.
Step 19: (S)-3-Hydroxyoctanoyl-CoA <=> 3-Oxooctanoyl-CoA. (S)-3-Hydroxyoctanoyl-CoA + NAD+ <=> 3-Oxooctanoyl-CoA + NADH + H+ (R04745, EC 1.1.1.35). Catalysed by 3-hydroxyacyl-CoA dehydrogenase: ANIA_07238.
Step 20: 3-Oxooctanoyl-CoA <=> Hexanoyl-CoA + Acetyl-CoA. Hexanoyl-CoA + Acetyl-CoA <=> CoA + 3-Oxooctanoyl-CoA (R04747, EC 2.3.1.16). Catalysed by acetyl-CoA acyltransferase 1: ANIA_04009, ANIA_05646, ANIA_05698.
Step 21: Hexanoyl-CoA => trans-Hex-2-enoyl-CoA. Hexanoyl-CoA + FAD <=> trans-Hex-2-enoyl-CoA + FADH2 (R04751, EC 1.3.3.6, 1.3.8.5, 1.3.8.7). Catalysed by acyl-CoA oxidase: ANIA_06752; acyl-CoA dehydrogenase: ANIA_06761, ANIA_10834; short-chain 2-methylacyl-CoA dehydrogenase: ANIA_00824.
Step 22: trans-Hex-2-enoyl-CoA <=> (S)-Hydroxyhexanoyl-CoA. (S)-Hydroxyhexanoyl-CoA <=> trans-Hex-2-enoyl-CoA + H2O (R04749, EC 4.2.1.17). Catalysed by enoyl-CoA hydratase: ANIA_05916, ANIA_09128.
Step 23: (S)-Hydroxyhexanoyl-CoA <=> 3-Oxohexanoyl-CoA. (S)-Hydroxyhexanoyl-CoA + NAD+ <=> 3-Oxohexanoyl-CoA + NADH + H+ (R04748, EC 1.1.1.35). Catalysed by 3-hydroxyacyl-CoA dehydrogenase: ANIA_07238.
Step 24: 3-Oxohexanoyl-CoA <=> Butanoyl-CoA + Acetyl-CoA. Acetyl-CoA + Butanoyl-CoA <=> CoA + 3-Oxohexanoyl-CoA (R01177, EC 2.3.1.16, 2.3.1.9). Catalysed by acetyl-CoA C-acetyltransferase: ANIA_01409, ANIA_10512; acetyl-CoA acyltransferase 1: ANIA_04009, ANIA_05646, ANIA_05698.
Step 25: Butanoyl-CoA <=> Crotonoyl-CoA. Butanoyl-CoA + FAD <=> FADH2 + Crotonoyl-CoA (R01175, EC 1.3.3.6, 1.3.8.7). Catalysed by acyl-CoA oxidase: ANIA_06752; acyl-CoA dehydrogenase: ANIA_06761, ANIA_10834; short-chain 2-methylacyl-CoA dehydrogenase: ANIA_00824.
Step 26: Crotonoyl-CoA <=> (S)-3-Hydroxybutanoyl-CoA. (S)-3-Hydroxybutanoyl-CoA <=> Crotonoyl-CoA + H2O (R03026, EC 4.2.1.17). Catalysed by enoyl-CoA hydratase: ANIA_05916, ANIA_09128.
Step 27: (S)-3-Hydroxybutanoyl-CoA <=> Acetoacetyl-CoA. (S)-3-Hydroxybutanoyl-CoA + NAD+ <=> Acetoacetyl-CoA + NADH + H+ (R01975, EC 1.1.1.35). Catalysed by 3-hydroxyacyl-CoA dehydrogenase: ANIA_07238.
Step 28: Acetoacetyl-CoA <=> Acetyl-CoA. 2 Acetyl-CoA <=> CoA + Acetoacetyl-CoA (R00238, EC 2.3.1.16, 2.3.1.9). Catalysed by acetyl-CoA C-acetyltransferase: ANIA_01409, ANIA_10512; acetyl-CoA acyltransferase 1: ANIA_04009, ANIA_05646, ANIA_05698.

## Reaction sequence 3
Step 1: Acetyl-CoA => Malonyl-CoA. ATP + Acetyl-CoA + HCO3- <=> ADP + Orthophosphate + Malonyl-CoA (R00742, EC 6.4.1.2). Catalysed by acetyl-CoA carboxylase / biotin carboxylase 1: ANIA_06126.
Step 2: Malonyl-CoA => Malonyl-[acyl-carrier protein]. Malonyl-CoA + Acyl-carrier protein <=> CoA + Malonyl-[acyl-carrier protein] (R01626, EC 2.3.1.39, 2.3.1.86). Catalysed by [acyl-carrier-protein] S-malonyltransferase: ANIA_04294; fatty acid synthase subunit beta, fungi type: ANIA_03381, ANIA_07814, ANIA_07873, ANIA_09408.
Step 3: From the substrate of step 1: Acetyl-CoA => Acetyl-[acyl-carrier protein]. Acetyl-CoA + Acyl-carrier protein <=> CoA + Acetyl-[acyl-carrier protein] (R01624, EC 2.3.1.86). Catalysed by fatty acid synthase subunit beta, fungi type: ANIA_03381, ANIA_07814, ANIA_07873, ANIA_09408.
Step 4: Acetyl-[acyl-carrier protein] + Malonyl-[acyl-carrier protein] => Acetoacetyl-[acp]. Reaction R04355 (ANIA_03380, ANIA_07815, ANIA_07880, ANIA_09407, ANIA_07489), as in step 1 of reaction sequence 1.

## Reaction sequence 4 (genes listed for only part of it)
Step 1: Acyl-CoA + Acetyl-CoA => 3-Oxoacyl-CoA. Reaction R00391. No gene is listed for this step.
Step 2: 3-Oxoacyl-CoA => (3S)-3-Hydroxyacyl-CoA. (3S)-3-Hydroxyacyl-CoA + NAD+ <=> 3-Oxoacyl-CoA + NADH + H+ (R01778, EC 1.1.1.35). Catalysed by 3-hydroxyacyl-CoA dehydrogenase: ANIA_07238.
Step 3: (3S)-3-Hydroxyacyl-CoA => trans-2,3-Dehydroacyl-CoA. (3S)-3-Hydroxyacyl-CoA <=> trans-2,3-Dehydroacyl-CoA + H2O (R02685, EC 4.2.1.17). Catalysed by enoyl-CoA hydratase: ANIA_05916, ANIA_09128.
Step 4: trans-2,3-Dehydroacyl-CoA => Acyl-CoA. Acyl-CoA + NADP+ <=> trans-2,3-Dehydroacyl-CoA + NADPH + H+ (R07162, EC 1.3.1.38). Catalysed by mitochondrial enoyl-[acyl-carrier protein] reductase / trans-2-enoyl-CoA reductase: ANIA_09401.
Step 5: From the substrate of step 1: Butanoyl-CoA + Acetyl-CoA <=> 3-Oxohexanoyl-CoA. Reaction R01177 (ANIA_01409, ANIA_10512, ANIA_04009, ANIA_05646, ANIA_05698), as in step 24 of reaction sequence 2.
Step 6: 3-Oxohexanoyl-CoA <=> (S)-Hydroxyhexanoyl-CoA. Reaction R04748 (ANIA_07238), as in step 23 of reaction sequence 2.
Step 7: (S)-Hydroxyhexanoyl-CoA <=> trans-Hex-2-enoyl-CoA. Reaction R04749 (ANIA_05916, ANIA_09128), as in step 22 of reaction sequence 2.
Step 8: trans-Hex-2-enoyl-CoA => Hexanoyl-CoA. trans-Hex-2-enoyl-CoA + NADPH + H+ <=> Hexanoyl-CoA + NADP+ (R06985, EC 1.3.1.38). Catalysed by mitochondrial enoyl-[acyl-carrier protein] reductase / trans-2-enoyl-CoA reductase: ANIA_09401.
Step 9: Hexanoyl-CoA + Acetyl-CoA <=> 3-Oxooctanoyl-CoA. Reaction R04747 (ANIA_04009, ANIA_05646, ANIA_05698), as in step 20 of reaction sequence 2.
Step 10: 3-Oxooctanoyl-CoA <=> (S)-3-Hydroxyoctanoyl-CoA. Reaction R04745 (ANIA_07238), as in step 19 of reaction sequence 2.
Step 11: (S)-3-Hydroxyoctanoyl-CoA <=> trans-Oct-2-enoyl-CoA. Reaction R04746 (ANIA_05916, ANIA_09128), as in step 18 of reaction sequence 2.
Step 12: trans-Oct-2-enoyl-CoA => Octanoyl-CoA. Octanoyl-CoA + NADP+ <=> trans-Oct-2-enoyl-CoA + NADPH + H+ (R03776, EC 1.3.1.38). Catalysed by mitochondrial enoyl-[acyl-carrier protein] reductase / trans-2-enoyl-CoA reductase: ANIA_09401.
Step 13: Octanoyl-CoA + Acetyl-CoA <=> 3-Oxodecanoyl-CoA. Reaction R03778 (ANIA_04009, ANIA_05646, ANIA_05698), as in step 16 of reaction sequence 2.
Step 14: 3-Oxodecanoyl-CoA <=> (S)-Hydroxydecanoyl-CoA. Reaction R04743 (ANIA_07238), as in step 15 of reaction sequence 2.
Step 15: (S)-Hydroxydecanoyl-CoA <=> trans-Dec-2-enoyl-CoA. Reaction R04744 (ANIA_05916, ANIA_09128), as in step 14 of reaction sequence 2.
Step 16: trans-Dec-2-enoyl-CoA => Decanoyl-CoA. Decanoyl-CoA + NADP+ <=> trans-Dec-2-enoyl-CoA + NADPH + H+ (R04753, EC 1.3.1.38). Catalysed by mitochondrial enoyl-[acyl-carrier protein] reductase / trans-2-enoyl-CoA reductase: ANIA_09401.
Step 17: Decanoyl-CoA + Acetyl-CoA <=> 3-Oxododecanoyl-CoA. Reaction R04742 (ANIA_04009, ANIA_05646, ANIA_05698), as in step 12 of reaction sequence 2.
Step 18: 3-Oxododecanoyl-CoA <=> (S)-3-Hydroxydodecanoyl-CoA. Reaction R04741 (ANIA_07238), as in step 11 of reaction sequence 2.
Step 19: (S)-3-Hydroxydodecanoyl-CoA <=> 2-trans-Dodecenoyl-CoA. Reaction R04170 (ANIA_05916, ANIA_09128), as in step 10 of reaction sequence 2.
Step 20: 2-trans-Dodecenoyl-CoA => Lauroyl-CoA. Lauroyl-CoA + NADP+ <=> 2-trans-Dodecenoyl-CoA + NADPH + H+ (R03856, EC 1.3.1.38). Catalysed by mitochondrial enoyl-[acyl-carrier protein] reductase / trans-2-enoyl-CoA reductase: ANIA_09401.
Step 21: Lauroyl-CoA + Acetyl-CoA <=> 3-Oxotetradecanoyl-CoA. Reaction R03858 (ANIA_04009, ANIA_05646, ANIA_05698), as in step 8 of reaction sequence 2.
Step 22: 3-Oxotetradecanoyl-CoA <=> (S)-3-Hydroxytetradecanoyl-CoA. Reaction R04739 (ANIA_07238), as in step 7 of reaction sequence 2.
Step 23: (S)-3-Hydroxytetradecanoyl-CoA <=> trans-Tetradec-2-enoyl-CoA. Reaction R04740 (ANIA_05916, ANIA_09128), as in step 6 of reaction sequence 2.
Step 24: trans-Tetradec-2-enoyl-CoA => Tetradecanoyl-CoA. Tetradecanoyl-CoA + NADP+ <=> trans-Tetradec-2-enoyl-CoA + NADPH + H+ (R03989, EC 1.3.1.38). Catalysed by mitochondrial enoyl-[acyl-carrier protein] reductase / trans-2-enoyl-CoA reductase: ANIA_09401.
Step 25: Tetradecanoyl-CoA + Acetyl-CoA <=> 3-Oxopalmitoyl-CoA. Reaction R03991 (ANIA_04009, ANIA_05646, ANIA_05698), as in step 4 of reaction sequence 2.
Step 26: 3-Oxopalmitoyl-CoA <=> (S)-3-Hydroxyhexadecanoyl-CoA. Reaction R04737 (ANIA_07238), as in step 3 of reaction sequence 2.
Step 27: (S)-3-Hydroxyhexadecanoyl-CoA <=> trans-Hexadec-2-enoyl-CoA. Reaction R04738 (ANIA_05916, ANIA_09128), as in step 2 of reaction sequence 2.
Step 28: trans-Hexadec-2-enoyl-CoA => Palmitoyl-CoA. Palmitoyl-CoA + NADP+ <=> trans-Hexadec-2-enoyl-CoA + NADPH + H+ (R01278, EC 1.3.1.38). Catalysed by mitochondrial enoyl-[acyl-carrier protein] reductase / trans-2-enoyl-CoA reductase: ANIA_09401.

## Reaction sequence 5 (genes listed for only part of it)
Step 1: (6Z,9Z,12Z,15Z,18Z,21Z)-Tetracosahexaenoyl-CoA => (2E,6Z,9Z,12Z,15Z,18Z,21Z)-Tetracosaheptaenoyl-CoA. (6Z,9Z,12Z,15Z,18Z,21Z)-Tetracosahexaenoyl-CoA + Oxygen <=> (2E,6Z,9Z,12Z,15Z,18Z,21Z)-Tetracosaheptaenoyl-CoA + Hydrogen peroxide (R07934, EC 1.3.3.6). Catalysed by acyl-CoA oxidase: ANIA_06752.
Step 2: (2E,6Z,9Z,12Z,15Z,18Z,21Z)-Tetracosaheptaenoyl-CoA => (3R,6Z,9Z,12Z,15Z,18Z,21Z)-3-Hydroxytetracosahexaenoyl-CoA. Reaction R07935. No gene is listed for this step.
Step 3: (3R,6Z,9Z,12Z,15Z,18Z,21Z)-3-Hydroxytetracosahexaenoyl-CoA => (6Z,9Z,12Z,15Z,18Z,21Z)-3-Oxotetracosahexaenoyl-CoA. Reaction R07936. No gene is listed for this step.
Step 4: (6Z,9Z,12Z,15Z,18Z,21Z)-3-Oxotetracosahexaenoyl-CoA => (4Z,7Z,10Z,13Z,16Z,19Z)-Docosahexaenoyl-CoA. (4Z,7Z,10Z,13Z,16Z,19Z)-Docosahexaenoyl-CoA + Acetyl-CoA <=> CoA + (6Z,9Z,12Z,15Z,18Z,21Z)-3-Oxotetracosahexaenoyl-CoA (R07937, EC 2.3.1.16, 2.3.1.176). Catalysed by acetyl-CoA acyltransferase 1: ANIA_04009, ANIA_05646, ANIA_05698; sterol carrier protein 2: ANIA_01840, ANIA_04353.
Step 5: New starting compound: (6Z,9Z,12Z,15Z,18Z)-Tetracosapentaenoyl-CoA => (2E,6Z,9Z,12Z,15Z,18Z)-Tetracosahexaenoyl-CoA. (6Z,9Z,12Z,15Z,18Z)-Tetracosapentaenoyl-CoA + Oxygen <=> (2E,6Z,9Z,12Z,15Z,18Z)-Tetracosahexaenoyl-CoA + Hydrogen peroxide (R07950, EC 1.3.3.6). Catalysed by acyl-CoA oxidase: ANIA_06752.
Step 6: (2E,6Z,9Z,12Z,15Z,18Z)-Tetracosahexaenoyl-CoA => (3R,6Z,9Z,12Z,15Z,18Z)-3-Hydroxytetracosapentaenoyl-CoA. Reaction R07951. No gene is listed for this step.
Step 7: (3R,6Z,9Z,12Z,15Z,18Z)-3-Hydroxytetracosapentaenoyl-CoA => (6Z,9Z,12Z,15Z,18Z)-3-Oxotetracosapentaenoyl-CoA. Reaction R07952. No gene is listed for this step.
Step 8: (6Z,9Z,12Z,15Z,18Z)-3-Oxotetracosapentaenoyl-CoA => (4Z,7Z,10Z,13Z,16Z)-Docosapentaenoyl-CoA. (4Z,7Z,10Z,13Z,16Z)-Docosapentaenoyl-CoA + Acetyl-CoA <=> CoA + (6Z,9Z,12Z,15Z,18Z)-3-Oxotetracosapentaenoyl-CoA (R07953, EC 2.3.1.16, 2.3.1.176). Catalysed by acetyl-CoA acyltransferase 1: ANIA_04009, ANIA_05646, ANIA_05698; sterol carrier protein 2: ANIA_01840, ANIA_04353.

## Further reactions
  Hexadecanoic acid => Palmitoyl-CoA. ATP + Hexadecanoic acid + CoA <=> AMP + Palmitoyl-CoA + Diphosphate (R01280, EC 6.2.1.3). Catalysed by long-chain-fatty-acid---CoA ligase: ANIA_06014, ANIA_08280.
  Hexadecanoyl-[acp] => 3-Oxostearoyl-[acp]. Hexadecanoyl-[acp] + Malonyl-[acyl-carrier protein] <=> 3-Oxostearoyl-[acp] + Acyl-carrier protein + CO2 (R07762, EC 2.3.1.179, 2.3.1.199). Catalysed by 3-oxoacyl-[acyl-carrier-protein] synthase II: ANIA_07489; fatty acid elongase 3: ANIA_06435, ANIA_08117.
  3-Oxostearoyl-[acp] => (3R)-3-Hydroxyoctadecanoyl-[acyl-carrier protein]. 3-Oxostearoyl-[acp] + NADPH + H+ <=> (3R)-3-Hydroxyoctadecanoyl-[acyl-carrier protein] + NADP+ (R07763, EC 1.1.1.100). Catalysed by 3-oxoacyl-[acyl-carrier protein] reductase: ANIA_04934, ANIA_06450, ANIA_10122, ANIA_10690.
  Hexadecanoyl-[acp] => Palmitoyl-CoA. Hexadecanoyl-[acp] + CoA <=> Palmitoyl-CoA + Acyl-carrier protein (R10700, EC 2.3.1.86). Catalysed by fatty acid synthase subunit beta, fungi type: ANIA_03381, ANIA_07814, ANIA_07873, ANIA_09408.
  Palmitoyl-CoA => Hexadecanoic acid. Palmitoyl-CoA + H2O <=> CoA + Hexadecanoic acid (R01274, EC 3.1.2.22). Catalysed by palmitoyl-protein thioesterase: ANIA_02497.
  Palmitoyl-CoA => 3-Oxostearoyl-CoA. Malonyl-CoA + Palmitoyl-CoA <=> 3-Oxostearoyl-CoA + CoA + CO2 (R07758, EC 2.3.1.199). Catalysed by fatty acid elongase 3: ANIA_06435, ANIA_08117.
  3-Oxostearoyl-CoA => 3-Hydroxyoctadecanoyl-CoA. 3-Oxostearoyl-CoA + NADPH + H+ <=> 3-Hydroxyoctadecanoyl-CoA + NADP+ (R07759, EC 1.1.1.330). Catalysed by 17beta-estradiol 17-dehydrogenase / very-long-chain 3-oxoacyl-CoA reductase: ANIA_05861.
  3-Hydroxyoctadecanoyl-CoA => (2E)-Octadecenoyl-CoA. 3-Hydroxyoctadecanoyl-CoA <=> (2E)-Octadecenoyl-CoA + H2O (R07760, EC 4.2.1.134). Catalysed by very-long-chain (3R)-3-hydroxyacyl-CoA dehydratase: ANIA_05000.
  (2E)-Octadecenoyl-CoA => Stearoyl-CoA. (2E)-Octadecenoyl-CoA + NADPH + H+ <=> Stearoyl-CoA + NADP+ (R07761, EC 1.3.1.93). Catalysed by very-long-chain enoyl-CoA reductase: ANIA_01968.
  Links Stearoyl-CoA and Oleoyl-CoA. Stearoyl-CoA + 2 Ferrocytochrome b5 + Oxygen + 2 H+ <=> Oleoyl-CoA + 2 Ferricytochrome b5 + 2 H2O (R02222, EC 1.14.19.1). Catalysed by stearoyl-CoA desaturase (Delta-9 desaturase): ANIA_04135, ANIA_06731.
  Links Oleoyl-CoA and Linoleoyl-CoA. Oleoyl-CoA + 2 Ferrocytochrome b5 + Oxygen + 2 H+ <=> Linoleoyl-CoA + 2 Ferricytochrome b5 + 2 H2O (R11043, EC 1.14.19.6). Catalysed by omega-6 fatty acid desaturase / acyl-lipid omega-6 desaturase (Delta-12 desaturase): ANIA_01037.
  Linoleoyl-CoA => (9Z,12Z,15Z)-Octadecatrienoyl-CoA. Linoleoyl-CoA + 2 Ferrocytochrome b5 + Oxygen + 2 H+ <=> (9Z,12Z,15Z)-Octadecatrienoyl-CoA + 2 Ferricytochrome b5 + 2 H2O (R12205, EC 1.14.19.-). Catalysed by bifunctional Delta-12/omega-3 fatty acid desaturase: ANIA_07204.

Name of this pathway: Fatty acid metabolism - Aspergillus nidulans
KEGG pathway ani01212
Class: Pathway map

## Modules complete in this genome
  beta-Oxidation, acyl-CoA synthesis (M00086)
  Fatty acid elongation in endoplasmic reticulum (M00415)
  Fatty acid biosynthesis, initiation (M00082)
  Fatty acid biosynthesis, elongation (M00083)
  beta-Oxidation (M00087)
